Cholesterol metabolism in Porphyromonas endodontalis ATCC 35406
Subsystem of AGORA 1.03 Porphyromonas endodontalis ATCC 35406, a genome-scale metabolic model of Porphyromonas endodontalis ATCC 35406. It holds 4 reactions and 3 genes.

- Dimethylallyl diphosphate + Isopentenyl diphosphate => Geranyl diphosphate + Diphosphate in the cytosol. Dimethylallyltranstransferase (EC 2.5.1.1), encoded by (g.2242.peg.1515 or g.2242.peg.1497) and unknown gene and (g.2242.peg.1515 or g.2242.peg.1497) and (g.2242.peg.1515 or g.2242.peg.1497).
- Geranyl diphosphate + Isopentenyl diphosphate => Farnesyl diphosphate + Diphosphate in the cytosol. Geranyltranstransferase (EC 2.5.1.10), encoded by ((g.2242.peg.1497 or g.2242.peg.1515) and (g.2242.peg.1497 or g.2242.peg.1515) and (g.2242.peg.1497 or g.2242.peg.1515) and unknown gene) or (g.2242.peg.1515 or g.2242.peg.1497).
- Farnesyl diphosphate + Isopentenyl diphosphate => 2-trans,6-trans,10-trans-geranylgeranyl diphosphate(3-) + Diphosphate in the cytosol. Farnesyltranstransferase (EC 2.5.1.29), encoded by g.2242.peg.1497 or g.2242.peg.1515.
- Farnesyl diphosphate + Isopentenyl diphosphate => Diphosphate + trans,trans,cis-Geranylgeranyl diphosphate in the cytosol. Farnesyltranstransferase (Trans, Trans, Cis-Geranylgeranyl Diphosphate-Generating) (EC 2.5.1.-), encoded by g.2242.peg.192.

Genes: g.2242.peg.1515, g.2242.peg.1497, g.2242.peg.192